One subsystem of Path2Models BMID000000142323, a genome-scale metabolic model of Alteromonas macleodii (strain Balearic Sea AD45): 14 reactions and 10 genes.
The model assigns no subsystems; reactions are grouped by the KEGG pathway of their KEGG reaction, so a group may be only a fragment of its pathway. Arrows are two-way because the pipeline did not curate directions.

- H(+) + UDP-N-acetylmuramoyl-L-alanyl-D-glutamyl-6-carboxy-L-lysyl-D-alanyl-D-alanine + ADP + phosphate <=> UDP-N-acetylmuramoyl-L-alanyl-D-gamma-glutamyl-meso-2,6-diaminoheptanedioate(4-) + ATP + D-alanyl-D-alanine in the intracellular. UDP-N-acetylmuramoyl-L-alanyl-D-glutamyl-meso-2,6-diaminoheptanedioate:D-alanyl-D-alanine ligase(ADP-forming) (EC 6.3.2.10, 6.3.2.15), encoded by AMBAS45_14730.
- H(+) + D-alanyl-D-alanine + ADP + phosphate <=> 2 D-alanine zwitterion + ATP in the intracellular. D-alanine:D-alanine ligase (ADP-forming) (EC 6.3.2.4), encoded by AMBAS45_14700.
- H(+) + ADP + UDP-N-acetyl-alpha-D-muramoyl-L-alanyl-gamma-D-glutamyl-L-lysyl-D-alanyl-D-alanine + phosphate <=> ATP + D-alanyl-D-alanine + UDP-N-acetylmuramoyl-L-alanyl-D-gamma-glutamyl-L-lysine(3-) in the intracellular. UDP-N-acetylmuramoyl-L-alanyl-D-glutamyl-L-lysine:alanyl-D-alanine ligase (ADP-forming) (EC 6.3.2.10), encoded by AMBAS45_14730.
- H(+) + UDP-N-acetylmuramoyl-L-alanyl-D-gamma-glutamyl-meso-2,6-diaminoheptanedioate(4-) + ADP + phosphate <=> ATP + meso-2,6-diaminopimelic acid dizwitterion + UDP-N-acetylmuramoyl-L-alanyl-D-glutamate(4-) in the intracellular. UDP-N-acetylmuramoyl-L-alanyl-D-glutamate:(L)-meso-2,6-diaminoheptanedioate gamma-ligase (ADP-forming) (EC 6.3.2.13), encoded by AMBAS45_14735.
- H(+) + ADP + phosphate + UDP-N-acetylmuramoyl-L-alanyl-D-glutamate(4-) <=> UDP-N-acetylmuramoyl-L-alaninate(3-) + ATP + D-glutamate in the intracellular. UDP-N-acetylmuramoyl-L-alanine:D-glutamate ligase(ADP-forming) (EC 6.3.2.9), encoded by AMBAS45_14720.
- H(+) + UDP-N-acetylmuramoyl-L-alaninate(3-) + ADP + phosphate <=> ATP + L-alanine zwitterion + UDP-N-acetyl-alpha-D-muramate in the intracellular. UDP-N-acetylmuramate:L-alanine ligase (ADP-forming) (EC 6.3.2.8), encoded by AMBAS45_14705.
- H(+) + NADH(2-) + UDP-N-acetyl-3-O-(1-carboxylatovinyl)-alpha-D-glucosamine <=> UDP-N-acetyl-alpha-D-muramate + NAD(+) in the intracellular. UDP-N-acetylmuramate:NADP+ oxidoreductase (EC 1.1.1.158), encoded by AMBAS45_17015.
- H(+) + UDP-N-acetyl-3-O-(1-carboxylatovinyl)-alpha-D-glucosamine + NADPH <=> NADP(+) + UDP-N-acetyl-alpha-D-muramate in the intracellular. UDP-N-acetylmuramate:NADP+ oxidoreductase (EC 1.1.1.158), encoded by AMBAS45_17015.
- H2O + Undecaprenyl diphosphate <=> H(+) + ditrans,octacis-undecaprenyl phosphate + phosphate in the intracellular. undecaprenyl-diphosphate phosphohydrolase (EC 3.6.1.27), encoded by AMBAS45_03235.
- undecaprenyldiphosphonato-N-acetylmuramoyl-L-alanyl-D-gamma-glutamyl-L-lysyl-D-alanyl-D-alanine + UMP(2-) <=> UDP-N-acetyl-alpha-D-muramoyl-L-alanyl-gamma-D-glutamyl-L-lysyl-D-alanyl-D-alanine + ditrans,octacis-undecaprenyl phosphate in the intracellular. UDPMurAc(oyl-L-Ala-D-gamma-Glu-L-Lys-D-Ala-D-Ala):undecaprenyl-phosphate phospho-N-acetylmuramoyl-pentapeptide-transferase (EC 2.7.8.13), encoded by AMBAS45_14725.
- UDP-N-acetylmuramoyl-L-alanyl-D-glutamyl-6-carboxy-L-lysyl-D-alanyl-D-alanine + ditrans,octacis-undecaprenyl phosphate <=> N-acetylmuramoyl-L-alanyl-D-glutamyl-meso-2,6-diaminopimelyl-D-alanyl-D-alanine-diphosphoundecaprenol + UMP(2-) in the intracellular. UDP-N-acetylmuramoyl-L-alanyl-gamma-D-glutamyl-meso-2,6-diaminopimeloyl-D-alanyl-D-alanine:undecaprenyl-phosphate phospho-N-acetylmuramoyl-pentapeptide-transferase (EC 2.7.8.13), encoded by AMBAS45_14725.
- H(+) + N-acetylmuramoyl-L-alanyl-D-glutamyl-meso-2,6-diaminopimelyl-D-alanyl-D-alanine-diphosphoundecaprenyl-N-acetylglucosamine + UDP <=> N-acetylmuramoyl-L-alanyl-D-glutamyl-meso-2,6-diaminopimelyl-D-alanyl-D-alanine-diphosphoundecaprenol + UDP-N-acetyl-alpha-D-glucosamine(2-) in the intracellular. UDP-N-acetyl-D-glucosamine:undecaprenyl-diphospho-N-acetylmuramoyl-L-alanyl-gamma-D-glutamyl-meso-2,6-diaminopimeloyl-D-alanyl-D-alanine 4-beta-N-acetylglucosaminlytransferase (EC 2.4.1.227), encoded by AMBAS45_14710.
- UDP-N-acetyl-alpha-D-glucosamine(2-) + phosphoenolpyruvate <=> UDP-N-acetyl-3-O-(1-carboxylatovinyl)-alpha-D-glucosamine + phosphate in the intracellular. Phosphoenolpyruvate:UDP-N-acetyl-D-glucosamine 1-carboxyvinyl-transferase (EC 2.5.1.7), encoded by AMBAS45_03775.
- H(+) + undecaprenyldiphosphonato-N-acetyl-(N-acetylglucosaminyl)muramoyl-L-alanyl-gamma-D-glutamyl-L-lysyl-D-alanyl-D-alanine + UDP <=> undecaprenyldiphosphonato-N-acetylmuramoyl-L-alanyl-D-gamma-glutamyl-L-lysyl-D-alanyl-D-alanine + UDP-N-acetyl-alpha-D-glucosamine(2-) in the intracellular. UDP-N-acetyl-D-glucosamine:N-acetyl-alpha-D-muramyl(oyl-L-Ala-gamma-D-Glu-L-Lys-D-Ala-D-Ala)-diphosphoundecaprenol 4-beta-N-acetylglucosaminlytransferase (EC 2.4.1.227), encoded by AMBAS45_14710.

Genes: AMBAS45_14730, AMBAS45_14735, AMBAS45_14705, AMBAS45_14720, AMBAS45_14700, AMBAS45_03775, AMBAS45_17015, AMBAS45_03235, AMBAS45_14710, AMBAS45_14725

Subsystem: Peptidoglycan biosynthesis